Phenylalanine metabolism in Staphylococcus aureus M0221
Subsystem of AGORA2 Staphylococcus aureus M0221, a genome-scale metabolic model of Staphylococcus aureus M0221, version 2.01. It holds 11 reactions and 11 genes.

1. 3-deoxy-D-arabino-heptulosonate 7-phosphate synthetase (DDPA), EC 4.1.2.15
   D-Erythrose 4-phosphate + Water + Phosphoenolpyruvate -> 2-Dehydro-3-deoxy-D-arabino-heptonate 7-phosphate + hydrogenphosphate  (cytosol)
   Genes: unknown gene and SY3_RS17030 and unknown gene

2. 3-dehydroquinate synthase (DHQS), EC 4.2.3.4
   2-Dehydro-3-deoxy-D-arabino-heptonate 7-phosphate -> 3-Dehydroquinate + hydrogenphosphate  (cytosol)
   Genes: SY3_RS15435

3. 3-dehydroquinate dehydratase, irreversible (DHQTi), EC 4.2.1.10
   3-Dehydroquinate -> 3-Dehydroshikimate + Water  (cytosol)
   Genes: SY3_RS12175

4. shikimate dehydrogenase (SHK3Dr), EC 1.1.1.25
   3-Dehydroshikimate + proton + Nicotinamide adenine dinucleotide phosphate - reduced <-> Nicotinamide adenine dinucleotide phosphate + Shikimate  (cytosol)
   Genes: SY3_RS16380

5. shikimate kinase (SHKK), EC 2.7.1.71
   ATP + Shikimate -> ADP + proton + Shikimate 5-phosphate  (cytosol)
   Genes: 1157016.3.2416_1.peg

6. 3-phosphoshikimate 1-carboxyvinyltransferase (PSCVT), EC 2.5.1.19
   Phosphoenolpyruvate + Shikimate 5-phosphate <-> 5-O-(1-Carboxyvinyl)-3-phosphoshikimate + hydrogenphosphate  (cytosol)
   Genes: 1157016.3.2278_6.peg

7. chorismate synthase (CHORS), EC 4.2.3.5
   5-O-(1-Carboxyvinyl)-3-phosphoshikimate -> chorismate + hydrogenphosphate  (cytosol)
   Genes: 1157016.3.2280_9.peg

8. chorismate mutase (CHORM), EC 5.4.99.5
   chorismate -> Prephenate  (cytosol)
   Genes: 1157016.3.2604_10.peg

9. L-arogenate:2-oxoglutarate aminotransferase (LARGNAT), EC 2.6.1.57
   L-Arogenate + Oxaloacetate <-> L-aspartate + Prephenate  (cytosol)
   Genes: 1157016.3.101_21.peg or 1157016.3.1533_17.peg

10. prephenate dehydratase (PPNDH), EC 4.2.1.51
   proton + Prephenate -> Carbon dioxide + Water + keto-phenylpyruvate  (cytosol)
   Genes: 1157016.3.80_13.peg

11. Phenylalanine Transaminase (PHETA1), EC 2.6.1.1, 2.6.1.42, 2.6.1.5, 2.6.1.57, 2.6.1.58, 2.6.1.9
   2-Oxoglutarate + L-phenylalanine <-> L-glutamate + keto-phenylpyruvate  (cytosol)
   Genes: 1157016.3.101_21.peg or 1157016.3.1533_17.peg

Genes: 1157016.3.2604_10.peg, 1157016.3.2280_9.peg, SY3_RS17030, SY3_RS15435, SY3_RS12175, 1157016.3.101_21.peg, 1157016.3.1533_17.peg, 1157016.3.80_13.peg, 1157016.3.2278_6.peg, SY3_RS16380, 1157016.3.2416_1.peg